SRR9205826.asm1 (Gibbons-Lab/2021_microbiome_course_data): Alternate Carbon and Nitrogen source, Amines and Polyamines Metabolism
Organism: an organism or community that the file does not name
8 reactions and 2 genes.
The model file names no subsystems; reactions are grouped by the subsystem or pathway that their identifiers have in BiGG, VMH, KEGG or MetaCyc, so a group may be only a fragment of its pathway.

- Choline sulfate + H2O → Choline + H+ + Sulfate in the cytosol. CHOLINE-SULFATASE-RXN (EC 3.1.6.6), encoded by k141_93_17. Rhea 20820, 20821; KEGG R01028; MetaNetX MNXR96704.
- L-Carnitine + NAD+ → 3 dehydrocarnitine + H+ + NADH in the cytosol. Carnitine 3 dehydrogenase, no gene assigned.
- 3 dehydrocarnitine + Succinyl-CoA → 3 dehydrocarnitine coenzyme A + Succinate in the cytosol. 3 oxoacid CoA transferase  Succinyl CoA dehydrocarnitine, no gene assigned.
- CoA + 3 dehydrocarnitine coenzyme A ⇌ Acetyl-CoA + Glycine betaine coenzyme A in the cytosol. Glycine betaine CoA C acetyltransferase, no gene assigned.
- Glycine betaine coenzyme A + H2O → CoA + Glycine betaine + H+ in the cytosol. Glycine betaine CoA thioesterase, no gene assigned.
- Glycine betaine + H2O + O2 → N,N-Dimethylglycine + Formaldehyde + Hydrogen peroxide in the cytosol. Glycine betaine demethylase, no gene assigned.
- N,N-Dimethylglycine + H2O + NAD+ ⇌ Formaldehyde + H+ + NADH + Sarcosine in the cytosol. Dimethylglycine dehydrogenase, no gene assigned.
- O2 + Sarcosine + 5,6,7,8-Tetrahydrofolate → Glycine + Hydrogen peroxide + 5,10-Methylenetetrahydrofolate in the cytosol. Sarcosine oxidase  tetrahydrofolate dependent, encoded by k141_23_308.